Folate Metabolism in an organism or community that the file does not name
Subsystem of iCTH754 (maranasgroup/iCTH669), a genome-scale metabolic model of an organism or community that the file does not name. It holds 8 reactions and 6 genes.
The model file names no subsystems; reactions are grouped by the subsystem or pathway that their identifiers have in BiGG, VMH, KEGG or MetaCyc, so a group may be only a fragment of its pathway.

1. Tetrahydrofolate:L-glutamate gamma-ligase (ADP-forming) (THFGLUS), EC 6.3.2.17
   ATP_c + L Glutamate c + Tetrahydrofolate_c => ADP_c + H plus c + Phosphate_c + THF L glutamate c  (cytosol)
   Genes: CLO1313_RS04435_CDS_1

2. Methenyltetrahydrofolate cyclohydrolase (MTHFC), EC 3.5.4.9
   H2O_c + 5 10 Methenyltetrahydrofolate c <=> 10 Formyltetrahydrofolate c + H plus c  (cytosol)
   Genes: CLO1313_RS05690_CDS_1

3. Formate-tetrahydrofolate ligase (FTHFLi), EC 6.3.4.3
   ATP_c + Formate_c + Tetrahydrofolate_c => 10 Formyltetrahydrofolate c + ADP_c + Phosphate_c  (cytosol)
   Genes: CLO1313_RS00160_CDS_1 or CLO1313_RS05155_CDS_1 or CLO1313_RS05160_CDS_1

4. Dihydrofolate:NADP+ oxidoreductase One carbon pool by folate / Folate biosynthesis EC:1.5.1.3 (DHFOR2)
   Dihydrofolate_c + NADP_c => Folate_c + H plus c + NADPH_c  (cytosol)
   Genes: CLO1313_RS05255_CDS_1

5. Methylenetetrahydrofolate dehydrogenase (NADP) (MTHFD), EC 1.5.1.5
   5 10 Methylenetetrahydrofolate c + NADP_c <=> 5 10 Methenyltetrahydrofolate c + NADPH_c  (cytosol)
   Genes: CLO1313_RS05690_CDS_1

6. Alkaline phosphatase Dihydroneopterin (AKP1), EC 3.1.3.1
   7 8 Dihydroneopterin 3 triphosphate c + 3 H2O_c => Dihydroneopterin_c + 3 H plus c + 3 Phosphate_c  (cytosol)

7. Glycolaldehyde dehydrogenase (GCALDD), EC 1.2.1.21
   Glycolaldehyde_c + H2O_c + NAD_c => Glycolate_c + 2 H plus c + NADH_c  (cytosol)

8. Glycine Cleavage System (GLYCL), EC 1.4.4.2, 1.8.1.4, 2.1.2.10
   NAD_c + Glycine_c + Tetrahydrofolate_c <=> NADH_c + CO2_c + NH3_c + 5 10 Methylenetetrahydrofolate c  (cytosol)

Genes: CLO1313_RS04435_CDS_1, CLO1313_RS00160_CDS_1, CLO1313_RS05155_CDS_1, CLO1313_RS05160_CDS_1, CLO1313_RS05690_CDS_1, CLO1313_RS05255_CDS_1